The Consensus Genome-Scale Metabolic Model of Yeast (hongzhonglu/digital_cell_course): Folate biosynthesis
Organism: Saccharomyces cerevisiae S288C
11 reactions and 7 genes.

- chorismate + L-glutamine → 4-amino-4-deoxychorismate + L-glutamate in the cytoplasm. 4-amino-4-deoxychorismate synthase (EC 2.6.1.85), encoded by ABZ1 [YNR033W].
- 4-amino-4-deoxychorismate → 4-aminobenzoate + H+ + pyruvate in the cytoplasm. 4-aminobenzoate synthase (EC 4.1.3.38), encoded by ABZ2 [YMR289W].
- 7,8-dihydropteroate + ATP + L-glutamate → ADP + dihydrofolic acid + H+ + phosphate in the cytoplasm. dihydrofolate synthase (EC 6.3.2.12), encoded by FOL3 [YMR113W]. PMID 11731153. MetaNetX ID curated (PR #220)
- dihydrofolic acid + H+ + NADPH → NADP(+) + THF in the cytoplasm. dihydrofolate reductase (EC 1.5.1.3), encoded by DFR1 [YOR236W].
- 7,8-dihydroneopterin → 2-amino-6-(hydroxymethyl)-7,8-dihydropteridin-4-ol + glycolaldehyde in the mitochondrion. dihydroneopterin aldolase (EC 2.5.1.15, 2.7.6.3, 4.1.2.25), encoded by FOL1 [YNL256W].
- 2-amino-6-(hydroxymethyl)-7,8-dihydropteridin-4-ol + ATP → (2-amino-4-hydroxy-7,8-dihydropteridin-6-yl)methyl trihydrogen diphosphate + AMP + H+ in the mitochondrion. 2-amino-4-hydroxy-6-hydroxymethyldihydropteridine diphosphokinase (EC 2.5.1.15, 2.7.6.3, 4.1.2.25), encoded by FOL1 [YNL256W].
- (2-amino-4-hydroxy-7,8-dihydropteridin-6-yl)methyl trihydrogen diphosphate + 4-aminobenzoate → 7,8-dihydropteroate + diphosphate in the mitochondrion. dihydropteroate synthase (EC 2.5.1.15, 2.7.6.3, 4.1.2.25), encoded by FOL1 [YNL256W]. MetaNetX ID curated (PR #220)
- 2-amino-6-(hydroxymethyl)-7,8-dihydropteridin-4-ol + 4-aminobenzoate → 7,8-dihydropteroate + H2O in the mitochondrion. dihydropteroate synthase (EC 2.5.1.15, 2.7.6.3, 4.1.2.25), encoded by FOL1 [YNL256W]. MetaNetX ID curated (PR #220)
- GTP + H2O → 7,8-dihydroneopterin 3'-triphosphate + formate + H+ in the cytoplasm. GTP cyclohydrolase I (EC 3.5.4.16), encoded by FOL2 [YGR267C].
- 7,8-dihydroneopterin 3'-triphosphate + H2O → 7,8-dihydroneopterin 3'-phosphate + diphosphate + H+ in the cytoplasm. dihydroneopterin triphosphate pyrophosphatase, no gene assigned.
- 7,8-dihydroneopterin 3'-phosphate + H2O → 7,8-dihydroneopterin + phosphate in the cytoplasm. dihydroneopterin monophosphate dephosphorylase (EC 3.6.-.-), encoded by GET3 [YDL100C]. MetaNetX ID curated (PR #220)

Genes: FOL1, ABZ1, ABZ2, DFR1, FOL3, GET3, FOL2